One subsystem of AGORA2 Klebsiella pneumoniae subsp pneumoniae KPNIH20, a genome-scale metabolic model of Klebsiella pneumoniae subsp pneumoniae KPNIH20, version 2.01: 7 reactions and 10 genes.
Reactions are grouped by the subsystem they have in other AGORA2 strains.

- Acetyl-CoA + cortisol <=> CoA + Hydrocortisone acetate in the cytoplasm. Acetyl-CoA:cortisol O-acetyltransferase, encoded by WP_002922426.1.
- 5alpha-Cholestan-3-one + NADP+ <=> 4-Cholesten-3-one + H+ + NADPH in the cytoplasm. 5alpha-cholestan-3-one:NADP+ delta7-oxidoreductase, encoded by WP_004151234.1.
- 25(S)-trihydroxycoprostanoyl-CoA + NAD+ <=> 3a,7a-Dihydroxy-5b-24-oxocholestanoyl-CoA + H+ + NADH in the cytoplasm. 3alpha,7alpha,24-trihydroxy-5beta-cholestanoyl-CoA oxidoreductase (NAD), encoded by WP_071526697.1 or KPNIH20_RS06115 or KPNIH20_RS07325.
- H2O + cholesterol ester <=> R total 2 position + cholesterol + H+ in the cytoplasm. cholesterol ester acylhydrolase, encoded by WP_002914112.1.
- 11-deoxycorticosterone <=> 20-Hydroxy-3-oxopregn-4-en-21-al in the cytoplasm. 11-Deoxycorticosterone ketol-isomerase, encoded by WP_002915510.1 or KPNIH20_RS19010.
- 20-hydroxycholesterol + H+ + NADPH + O2 => 17Alpha,20Alpha-Dihydroxycholesterol + H2O + NADP+ in the cytoplasm. 20Alpha-Hydroxycholesterol, Hydrogen-Donor:Oxygen Oxidoreductase (17-Alpha-Hydroxylating) (EC 1.14.99.9), encoded by WP_000105636.1.
- 3beta-hydroxyandrost-5-en-17-one 3-sulfate(1-) + H2O => 3beta-hydroxyandrost-5-en-17-one + H+ + sulfate in the cytoplasm. Steryl-Sulfatase (EC 3.1.6.2), encoded by KPNIH20_RS25665.

Subsystem: Steroid metabolism